NAD metabolism in Mus musculus
Subsystem of rFASTCORMICS_Mouse_brain (BaloniLab/iMiceBrain), a genome-scale metabolic model of Mus musculus. It holds 16 reactions and 21 genes.

1. NAD nucleosidase,extracellular (NADNe), EC 3.2.2.5, 3.2.2.6, 3.5.1.-
   Water + Nicotinamide Adenine Dinucleotide → Proton + Adenosine-5'-Diphosphate-Ribose + Nicotinamide  (extracellular)
   Genes: Cd38

2. NADP nucleosidase,extracellular (NADPNe), EC 3.2.2.6
   Water + Nicotinamide Adenine Dinucleotide Phosphate → Proton + Adenosine-5'-Diphosphate-D-Ribose 2-Phosphate + Nicotinamide  (extracellular)
   Genes: Cd38

3. Nicotinamide-nucleotide adenylyltransferase (NMNATn), EC 2.7.7.1, 2.7.7.18
   Adenosine Triphosphate + Proton + Nicotinamide Ribotide → Diphosphate + Nicotinamide Adenine Dinucleotide  (nucleus)
   Genes: Nmnat1

4. NMN synthetase (NMNS), EC 2.4.2.12
   Proton + Nicotinamide + 5-Phospho-Alpha-D-Ribose 1-Diphosphate → Diphosphate + Nicotinamide Ribotide  (cytoplasm)
   Genes: Nampt

5. Nicotinamide-nucleotide adenylyltransferase (NMNAT), EC 2.7.7.1, 2.7.7.18
   Adenosine Triphosphate + Proton + Nicotinamide Ribotide ⇌ Nicotinamide Adenine Dinucleotide + Diphosphate  (cytoplasm)
   Genes: Nmnat3 or Nmnat2

6. Nicotinamide-nucleotide amidase (NMNDA), EC 3.5.1.42
   Water + Nicotinamide Ribotide ⇌ Ammonium + Nicotinate D-Ribonucleotide  (cytoplasm)

7. Nicotinate-nucleotide adenylyltransferase (NNATr), EC 2.7.7.1, 2.7.7.18
   Adenosine Triphosphate + Proton + Nicotinate D-Ribonucleotide → Diphosphate + Deamino-Nad+  (cytoplasm)
   Genes: Nmnat3 or Nmnat2 or Nmnat1

8. Nicotinate-mononucleotide adenylyltransferase (NADS2), EC 6.3.5.1
   Water + Adenosine Triphosphate + L-Glutamine + Deamino-Nad+ → Proton + Nicotinamide Adenine Dinucleotide + L-Glutamate + Adenosine Monophosphate + Diphosphate  (cytoplasm)
   Genes: Nadsyn1

9. NAD synthase (nh3) (NADS1), EC 6.3.1.5, 6.3.5.1
   Ammonium + Adenosine Triphosphate + Deamino-Nad+ → Proton + Nicotinamide Adenine Dinucleotide + Adenosine Monophosphate + Diphosphate  (cytoplasm)
   Genes: Nadsyn1

10. 5'-nucleotidase (NT5C), EC 3.1.3.-, 3.1.3.5
   Water + Nicotinate D-Ribonucleotide → Orthophosphate + Nicotinate D-Ribonucleoside  (cytoplasm)
   Genes: Nt5c2 or Nt5c or Nt5c1b or Nt5c1a or Nt5c3 or Nt5e

11. Nicotinate D-ribonucleotide synthase (ATP) (NICRNS), EC 2.7.1.173
   Adenosine Triphosphate + Nicotinate D-Ribonucleoside → Adenosine Diphosphate + Proton + Nicotinate D-Ribonucleotide  (cytoplasm)

12. ATP:nicotinamide-nucleotide adenylyltransferase, nucleus (NNATn), EC 2.7.7.1, 2.7.7.18
   Adenosine Triphosphate + Proton + Nicotinate D-Ribonucleotide → Diphosphate + Deamino-Nad+  (nucleus)
   Genes: Nmnat1

13. NAD synthase  nh3   nuclear (NADS1n), EC 6.3.1.5, 6.3.5.1
   Adenosine Triphosphate + Ammonium + Deamino-Nad+ → Diphosphate + Proton + Nicotinamide Adenine Dinucleotide + Adenosine Monophosphate  (nucleus)
   Genes: Nadsyn1

14. NAD kinase (NADK), EC 2.7.1.23
   Adenosine Triphosphate + Nicotinamide Adenine Dinucleotide → Adenosine Diphosphate + Proton + Nicotinamide Adenine Dinucleotide Phosphate  (cytoplasm)
   Genes: Nadk

15. NAD diphosphatase (NADDP), EC 3.6.1.22, 3.6.1.9
   Water + Nicotinamide Adenine Dinucleotide → 2 Proton + Adenosine Monophosphate + Nicotinamide Ribotide  (cytoplasm)
   Genes: Nudt12

16. NADP phosphatase (NADPPPS), EC 3.1.3.-, 3.1.3.1, 3.1.3.2
   Water + Nicotinamide Adenine Dinucleotide Phosphate → Orthophosphate + Nicotinamide Adenine Dinucleotide  (cytoplasm)
   Genes: Acp3 or Acp5 or Acp4 or Acp1 or Pxylp1 or Acp6 or Acp7

Genes: Cd38, Nmnat1, Nmnat3, Nmnat2, Nampt, Nadk, Nadsyn1, Nt5c2, Nt5c, Nt5c1b, Nt5c1a, Nt5c3, Nt5e, Nudt12, Acp3, Acp5, Acp4, Acp1, Pxylp1, Acp6, Acp7